Pathway: Degradation of aromatic compounds - Maioricimonas rarisocia
KEGG pathway mri01220
Organism: Maioricimonas rarisocia (Prokaryotes > Bacteria > Planctomycetota > Maioricimonas)
Genes are placed on KEGG's reference pathway by orthology. The organism may not use every step.
Class: Pathway map

Microorganisms are known to be capable of degrading diverse chemical substances including man-made chemicals in the environment that are mostly aromatic compounds. This diagram illustrates combination patterns of reaction modules for biodegradation of aromatic compounds, consisting of three main types of ring dihydroxylation modules, followed by meta- or ortho-cleavage modules, together with an optional preprocessing module for converting methyl group to carboxyl group on the aromatic ring.

[Reactions]
- trans-Cinnamate => cis-3-(3-Carboxyethenyl)-3,5-cyclohexadiene-1,2-diol. trans-Cinnamate + Oxygen + NADH + H+ <=> cis-3-(3-Carboxyethenyl)-3,5-cyclohexadiene-1,2-diol + NAD+ (R06783, EC 1.14.12.19). Catalysed by 3-phenylpropionate/trans-cinnamate dioxygenase ferredoxin component: carAc (Mal4_57860).
- 3,4-Dihydroxybenzoate => 3-Carboxy-cis,cis-muconate. 3,4-Dihydroxybenzoate + Oxygen <=> 3-Carboxy-cis,cis-muconate (R01631, EC 1.13.11.3). Catalysed by protocatechuate 3,4-dioxygenase, beta subunit: pcaH (Mal4_55760).
- Phenol => 4-Hydroxybenzoate. 4-Hydroxybenzoate <=> Phenol + CO2 (R01238, EC 4.1.1.61). Catalysed by flavin prenyltransferase: Mal4_30390.
- epsilon-Caprolactone => 6-Hydroxyhexanoic acid. epsilon-Caprolactone + H2O <=> 6-Hydroxyhexanoic acid (R03751, EC 3.1.1.17). Catalysed by gluconolactonase: gnl_1 (Mal4_07090), gnl_2 (Mal4_22660), gnl_3 (Mal4_22800), gnl_4 (Mal4_28690), gnl_5 (Mal4_29870), gnl_6 (Mal4_42480).
- Phenylpropanoate => cis-3-(Carboxy-ethyl)-3,5-cyclo-hexadiene-1,2-diol. Phenylpropanoate + Oxygen + NADH + H+ <=> cis-3-(Carboxy-ethyl)-3,5-cyclo-hexadiene-1,2-diol + NAD+ (R06782, EC 1.14.12.19). Catalysed by 3-phenylpropionate/trans-cinnamate dioxygenase ferredoxin component: carAc.
- 1-Hydroxymethylnaphthalene => 1-Naphthaldehyde. 1-Hydroxymethylnaphthalene + NAD+ <=> 1-Naphthaldehyde + NADH + H+ (R06917, EC 1.1.1.1). Catalysed by alcohol dehydrogenase, propanol-preferring: adh (Mal4_03230).
- (2-Naphthyl)methanol => 2-Naphthaldehyde. (2-Naphthyl)methanol + NAD+ <=> 2-Naphthaldehyde + NADH + H+ (R06927, EC 1.1.1.1). Catalysed by alcohol dehydrogenase, propanol-preferring: adh.
